# Cardiolipin Biosynthesis CL(12:0/i-16:0/18:2(9Z,11Z)/24:0) (SMP0194199)

Organism: Homo sapiens
Category: Metabolite Pathway / Metabolic

## Summary
Cardiolipin (CL) is an important component of the inner mitochondrial membrane where it constitutes about 20% of the total lipid composition. It is essential for the optimal function of numerous enzymes that are involved in mitochondrial energy metabolism (Wikipedia). Cardiolipin biosynthesis occurs mainly in the mitochondria, but there also exists an alternative synthesis route for CDP-diacylglycerol that takes place in the endoplasmic reticulum. This second route may supplement this pathway. All membrane-localized enzymes are coloured dark green in the image. First, dihydroxyacetone phosphate (or glycerone phosphate) from glycolysis is used by the cytosolic enzyme glycerol-3-phosphate dehydrogenase [NAD(+)] to synthesize sn-glycerol 3-phosphate. Second, the mitochondrial outer membrane enzyme glycerol-3-phosphate acyltransferase esterifies an acyl-group to the sn-1 position of sn-glycerol 3-phosphate to form 1-acyl-sn-glycerol 3-phosphate (lysophosphatidic acid or LPA). Third, the enzyme 1-acyl-sn-glycerol-3-phosphate acyltransferase converts LPA into phosphatidic acid (PA or 1,2-diacyl-sn-glycerol 3-phosphate) by esterifying an acyl-group to the sn-2 position of the glycerol backbone. PA is then transferred to the inner mitochondrial membrane to continue cardiolipin synthesis. Fourth, magnesium-dependent phosphatidate cytidylyltransferase catalyzes the conversion of PA into CDP-diacylglycerol. Fifth, CDP-diacylglycerol--glycerol-3-phosphate 3-phosphatidyltransferase synthesizes phosphatidylglycerophosphate (PGP). Sixth, phosphatidylglycerophosphatase and protein-tyrosine phosphatase dephosphorylates PGP to form phosphatidylglycerol (PG). Last, cardiolipin synthase catalyzes the synthesis of cardiolipin by transferring a phosphatidyl group from a second CDP-diacylglycerol to PG. It requires a divalent metal cation cofactor.

## References
PMID 16678169, PMID 21173190, PMID 22409430, PMID 16460752, PMID 24549054, PMID 7772607, PMID 14702039, PMID 17974005